# Cardiolipin Biosynthesis CL(20:2(11Z,14Z)/18:2(9Z,12Z)/22:6(4Z,7Z,10Z,13Z,16Z,19Z)/16:0) (SMP0703656)

Organism: Rattus norvegicus
Category: Metabolite Pathway / Metabolic

## Summary
Cardiolipin (CL) is an important component of the inner mitochondrial membrane where it constitutes about 20% of the total lipid composition. It is essential for the optimal function of numerous enzymes that are involved in mitochondrial energy metabolism (Wikipedia). Cardiolipin biosynthesis occurs mainly in the mitochondria, but there also exists an alternative synthesis route for CDP-diacylglycerol that takes place in the endoplasmic reticulum. This second route may supplement this pathway. All membrane-localized enzymes are coloured dark green in the image. First, dihydroxyacetone phosphate (or glycerone phosphate) from glycolysis is used by the cytosolic enzyme glycerol-3-phosphate dehydrogenase [NAD(+)] to synthesize sn-glycerol 3-phosphate. Second, the mitochondrial outer membrane enzyme glycerol-3-phosphate acyltransferase esterifies an acyl-group to the sn-1 position of sn-glycerol 3-phosphate to form 1-acyl-sn-glycerol 3-phosphate (lysophosphatidic acid or LPA). Third, the enzyme 1-acyl-sn-glycerol-3-phosphate acyltransferase converts LPA into phosphatidic acid (PA or 1,2-diacyl-sn-glycerol 3-phosphate) by esterifying an acyl-group to the sn-2 position of the glycerol backbone. PA is then transferred to the inner mitochondrial membrane to continue cardiolipin synthesis. Fourth, magnesium-dependent phosphatidate cytidylyltransferase catalyzes the conversion of PA into CDP-diacylglycerol. Fifth, CDP-diacylglycerol--glycerol-3-phosphate 3-phosphatidyltransferase synthesizes phosphatidylglycerophosphate (PGP). Sixth, phosphatidylglycerophosphatase and protein-tyrosine phosphatase dephosphorylates PGP to form phosphatidylglycerol (PG). Last, cardiolipin synthase catalyzes the synthesis of cardiolipin by transferring a phosphatidyl group from a second CDP-diacylglycerol to PG. It requires a divalent metal cation cofactor.

## References
PMID 15057822, PMID 22673903, PMID 15489334, PMID 15632090